One subsystem of BiGGr 2605619_6, a genome-scale metabolic model of Escherichia coli O16:H48 (genome 2605619.6): 8 reactions and 2 genes.
The model file names no subsystems; reactions are grouped by the subsystem or pathway that their identifiers have in BiGG, VMH, KEGG or MetaCyc, so a group may be only a fragment of its pathway.

- ADP(3-) + (S)-NADPHX(4-) => adenosine 5'-monophosphate(2-) + hydron + NADPH(4-) + phosphate in the cytosol. NADPHX dehydratase, encoded by KBFNKLDD_03997.
- H2O + NADPH(4-) => (R)-NADPHX(4-) in the cytosol. NADPH hydratase, encoded by KBFNKLDD_01932.
- (R)-NADPHX(4-) <=> (S)-NADPHX(4-) in the cytosol. NADPHX epimerase, encoded by KBFNKLDD_03997.
- H2O + NADPH(4-) => (S)-NADPHX(4-) in the cytosol. NADPH hydratase, encoded by KBFNKLDD_01932.
- H2O + NADH(2-) => (R)-NADHX(2-) in the cytosol. NADH hydratase, encoded by KBFNKLDD_01932.
- (S)-NADHX(2-) <=> (R)-NADHX(2-) in the cytosol. NADHX epimerase, encoded by KBFNKLDD_03997.
- ADP(3-) + (S)-NADHX(2-) => adenosine 5'-monophosphate(2-) + hydron + NADH(2-) + phosphate in the cytosol. NADHX dehydratase, encoded by KBFNKLDD_03997.
- H2O + NADH(2-) => (S)-NADHX(2-) in the cytosol. NADH hydratase, encoded by KBFNKLDD_01932.

Genes: KBFNKLDD_03997, KBFNKLDD_01932

Subsystem: Metabolite Repair